AGORA2 Escherichia coli O08: Transport, periplasmatic (part 1 of 6)
Organism: Escherichia coli O08
1159 reactions.

- 1,5-Diaminopentane [extracellular space] <-> 1,5-Diaminopentane [periplasm]. 1,5-Diaminopentane diffusion extracellular to periplasm, no gene assigned.
- 1,5-Diaminopentane [cytosol] + proton [periplasm] + L-lysine [periplasm] <-> 1,5-Diaminopentane [periplasm] + proton [cytosol] + L-lysine [cytosol]. Lysine/Cadaverine antiporter, periplasmatic, no gene assigned.
- proton [periplasm] + L-lysine [periplasm] <-> proton [cytosol] + L-lysine [cytosol]. L-lysine reversible transport via proton symport, periplasmatic, no gene assigned.
- proton [periplasm] + L-lysine [cytosol] -> proton [cytosol] + L-lysine [periplasm]. L-lysine transport out via proton antiport (cytoplasm to extracellular), periplasmatic, no gene assigned.
- L-lysine [extracellular space] <-> L-lysine [periplasm]. L-lysine diffusion extracellular to periplasm, no gene assigned.
- 1,5-Diaminopentane [cytosol] -> 1,5-Diaminopentane [periplasm]. 1,5-Diaminopentane (cadaverine) export, periplasmatic, no gene assigned.
- 1-hydroxy S-ibuprofen-glucuronide [extracellular space] <-> 1-hydroxy S-ibuprofen-glucuronide [periplasm]. 1-hydroxy S-ibuprofen-glucuronide diffusion extracellular to periplasm, no gene assigned.
- 1-hydroxy S-ibuprofen-glucuronide [periplasm] + proton [periplasm] -> 1-hydroxy S-ibuprofen-glucuronide [cytosol] + proton [cytosol]. Glucuronate transport in via proton symport (in),1-hydroxy S-ibuprofen-glucuronide, periplasmatic, no gene assigned.
- 1-hydroxy S-ibuprofen [cytosol] -> 1-hydroxy S-ibuprofen [periplasm]. beta-glucuronidase reaction product export,1-hydroxy S-ibuprofen, periplasmatic, no gene assigned.
- 1-hydroxy S-ibuprofen [extracellular space] <-> 1-hydroxy S-ibuprofen [periplasm]. 1-hydroxy S-ibuprofen diffusion extracellular to periplasm, no gene assigned.
- 1-OH-midazolam-glucuronide [extracellular space] <-> 1-OH-midazolam-glucuronide [periplasm]. 1-OH-midazolam-glucuronide diffusion extracellular to periplasm, no gene assigned.
- 1-OH-midazolam-glucuronide [periplasm] + proton [periplasm] -> 1-OH-midazolam-glucuronide [cytosol] + proton [cytosol]. Glucuronate transport in via proton symport 1-OH-midazolam-glucuronide, periplasmatic, no gene assigned.
- 1-OH-midazolam [cytosol] -> 1-OH-midazolam [periplasm]. beta-glucuronidase reaction product export 1-OH-midazolam, periplasmatic, no gene assigned.
- 1-OH-midazolam [extracellular space] <-> 1-OH-midazolam [periplasm]. 1-OH-midazolam diffusion extracellular to periplasm, no gene assigned.
- 2-Dehydro-3-deoxy-D-gluconate [extracellular space] <-> 2-Dehydro-3-deoxy-D-gluconate [periplasm]. 2-Dehydro-3-deoxy-D-gluconate diffusion extracellular to periplasm, no gene assigned.
- 2-Dehydro-3-deoxy-D-gluconate [periplasm] + proton [periplasm] <-> 2-Dehydro-3-deoxy-D-gluconate [cytosol] + proton [cytosol]. 2-dehydro-3-deoxy-D-gluconate transport via proton symport, reversible, periplasmatic, no gene assigned.
- 2-Demethylmenaquinone 8 [extracellular space] <-> 2-Demethylmenaquinone 8 [periplasm]. 2-Demethylmenaquinone 8 diffusion extracellular to periplasm, no gene assigned.
- 2-Demethylmenaquinone 8 [periplasm] + ATP [cytosol] + Water [cytosol] -> 2-Demethylmenaquinone 8 [cytosol] + ADP [cytosol] + proton [cytosol] + hydrogenphosphate [cytosol]. 2-Demethylmenaquinone 8 uptake via ABC transporter, periplasmatic, no gene assigned.
- 2-hydroxy-atorvastatin-acyl-glucuronide [extracellular space] <-> 2-hydroxy-atorvastatin-acyl-glucuronide [periplasm]. 2-hydroxy-atorvastatin-acyl-glucuronide diffusion extracellular to periplasm, no gene assigned.
- 2-hydroxy-atorvastatin-acyl-glucuronide [periplasm] + proton [periplasm] -> 2-hydroxy-atorvastatin-acyl-glucuronide [cytosol] + proton [cytosol]. Glucuronate transport in via proton symport 2-hydroxy-atorvastatin-acyl-glucuronide, periplasmatic, no gene assigned.
- 2-hydroxy-atorvastatin-acid / ortho-hydroxy-atorvastatin acid [cytosol] -> 2-hydroxy-atorvastatin-acid / ortho-hydroxy-atorvastatin acid [periplasm]. beta-glucuronidase reaction product export 2-hydroxy-atorvastatin-acid / ortho-hydroxy-atorvastatin acid, periplasmatic, no gene assigned.
- 2-hydroxy-atorvastatin-acid / ortho-hydroxy-atorvastatin acid [extracellular space] <-> 2-hydroxy-atorvastatin-acid / ortho-hydroxy-atorvastatin acid [periplasm]. 2-hydroxy-atorvastatin-acid / ortho-hydroxy-atorvastatin acid diffusion extracellular to periplasm, no gene assigned.
- 2-hydroxy-atorvastatin-lactone-glucuronide [extracellular space] <-> 2-hydroxy-atorvastatin-lactone-glucuronide [periplasm]. 2-hydroxy-atorvastatin-lactone-glucuronide diffusion extracellular to periplasm, no gene assigned.
- 2-hydroxy-atorvastatin-lactone-glucuronide [periplasm] + proton [periplasm] -> 2-hydroxy-atorvastatin-lactone-glucuronide [cytosol] + proton [cytosol]. Glucuronate transport in via proton symport 2-hydroxy-atorvastatin-lactone-glucuronide, periplasmatic, no gene assigned.
- 2-hydroxy-atorvastatin-lactone / ortho-hydroxy-atorvastatin lactone [cytosol] -> 2-hydroxy-atorvastatin-lactone / ortho-hydroxy-atorvastatin lactone [periplasm]. beta-glucuronidase reaction product export 2-hydroxy-atorvastatin-lactone / ortho-hydroxy-atorvastatin lactone, periplasmatic, no gene assigned.
- 2-hydroxy-atorvastatin-lactone / ortho-hydroxy-atorvastatin lactone [extracellular space] <-> 2-hydroxy-atorvastatin-lactone / ortho-hydroxy-atorvastatin lactone [periplasm]. 2-hydroxy-atorvastatin-lactone / ortho-hydroxy-atorvastatin lactone diffusion extracellular to periplasm, no gene assigned.
- 2-hydroxy S-ibuprofen-glucuronide [extracellular space] <-> 2-hydroxy S-ibuprofen-glucuronide [periplasm]. 2-hydroxy S-ibuprofen-glucuronide diffusion extracellular to periplasm, no gene assigned.
- 2-hydroxy S-ibuprofen-glucuronide [periplasm] + proton [periplasm] -> 2-hydroxy S-ibuprofen-glucuronide [cytosol] + proton [cytosol]. Glucuronate transport in via proton symport (in),2-hydroxy S-ibuprofen-glucuronide, periplasmatic, no gene assigned.
- 2-hydroxy-S-ibuprofen [cytosol] -> 2-hydroxy-S-ibuprofen [periplasm]. beta-glucuronidase reaction product export,2-hydroxy-S-ibuprofen, periplasmatic, no gene assigned.
- 2-hydroxy-S-ibuprofen [extracellular space] <-> 2-hydroxy-S-ibuprofen [periplasm]. 2-hydroxy-S-ibuprofen diffusion extracellular to periplasm, no gene assigned.
- 2-Hydroxyphenylacetate [extracellular space] <-> 2-Hydroxyphenylacetate [periplasm]. 2-Hydroxyphenylacetate diffusion extracellular to periplasm, no gene assigned.
- 2-Hydroxyphenylacetate [periplasm] + proton [periplasm] <-> 2-Hydroxyphenylacetate [cytosol] + proton [cytosol]. 2-Hydroxyphenylacetate transport in via proton symport reversible, periplasmatic, no gene assigned.
- 2-Oxobutanoate [extracellular space] <-> 2-Oxobutanoate [periplasm]. 2-Oxobutanoate diffusion extracellular to periplasm, no gene assigned.
- 2-Oxobutanoate [periplasm] + proton [periplasm] <-> 2-Oxobutanoate [cytosol] + proton [cytosol]. 2-Oxobutanoate transport via proton symport, reversible, periplasmatic, no gene assigned.
- 2-Hydroxy Carbamazepine Glucuronide [extracellular space] <-> 2-Hydroxy Carbamazepine Glucuronide [periplasm]. 2-Hydroxy Carbamazepine Glucuronide diffusion extracellular to periplasm, no gene assigned.
- 2-Hydroxy Carbamazepine Glucuronide [periplasm] + proton [periplasm] -> 2-Hydroxy Carbamazepine Glucuronide [cytosol] + proton [cytosol]. Glucuronate transport in via proton symport 2-Hydroxy Carbamazepine Glucuronide, periplasmatic, no gene assigned.
- 2-Hydroxycarbamazepine [cytosol] -> 2-Hydroxycarbamazepine [periplasm]. beta-glucuronidase reaction product export 2-Hydroxycarbamazepine, periplasmatic, no gene assigned.
- 2-Hydroxycarbamazepine [extracellular space] <-> 2-Hydroxycarbamazepine [periplasm]. 2-Hydroxycarbamazepine diffusion extracellular to periplasm, no gene assigned.
- 2-Hydroxymetronidazole Glucuronide [extracellular space] <-> 2-Hydroxymetronidazole Glucuronide [periplasm]. 2-Hydroxymetronidazole Glucuronide diffusion extracellular to periplasm, no gene assigned.
- 2-Hydroxymetronidazole Glucuronide [periplasm] + proton [periplasm] -> 2-Hydroxymetronidazole Glucuronide [cytosol] + proton [cytosol]. Glucuronate transport in via proton symport 2-Hydroxymetronidazole Glucuronide, periplasmatic, no gene assigned.
- 2-Hydroxymetronidazole [cytosol] -> 2-Hydroxymetronidazole [periplasm]. beta-glucuronidase reaction product export 2-Hydroxymetronidazole, periplasmatic, no gene assigned.
- 2-Hydroxymetronidazole [extracellular space] <-> 2-Hydroxymetronidazole [periplasm]. 2-Hydroxymetronidazole diffusion extracellular to periplasm, no gene assigned.
- (3,4-dihydroxyphenyl)acetate [extracellular space] <-> (3,4-dihydroxyphenyl)acetate [periplasm]. (3,4-dihydroxyphenyl)acetate diffusion extracellular to periplasm, no gene assigned.
- (3,4-dihydroxyphenyl)acetate [periplasm] + proton [periplasm] <-> (3,4-dihydroxyphenyl)acetate [cytosol] + proton [cytosol]. (3,4-dihydroxyphenyl)acetate transport in via proton symport reversible, periplasmatic, no gene assigned.
- 3-hydroxy S-ibuprofen-glucuronide [extracellular space] <-> 3-hydroxy S-ibuprofen-glucuronide [periplasm]. 3-hydroxy S-ibuprofen-glucuronide diffusion extracellular to periplasm, no gene assigned.
- 3-hydroxy S-ibuprofen-glucuronide [periplasm] + proton [periplasm] -> 3-hydroxy S-ibuprofen-glucuronide [cytosol] + proton [cytosol]. Glucuronate transport in via proton symport (in),3-hydroxy S-ibuprofen-glucuronide, periplasmatic, no gene assigned.
- 3-hydroxy S-ibuprofen [cytosol] -> 3-hydroxy S-ibuprofen [periplasm]. beta-glucuronidase reaction product export,3-hydroxy S-ibuprofen, periplasmatic, no gene assigned.
- 3-hydroxy S-ibuprofen [extracellular space] <-> 3-hydroxy S-ibuprofen [periplasm]. 3-hydroxy S-ibuprofen diffusion extracellular to periplasm, no gene assigned.
- 3-Hydroxyphenylacetate [extracellular space] <-> 3-Hydroxyphenylacetate [periplasm]. 3-Hydroxyphenylacetate diffusion extracellular to periplasm, no gene assigned.
- 3-Hydroxyphenylacetate [periplasm] + proton [periplasm] <-> 3-Hydroxyphenylacetate [cytosol] + proton [cytosol]. 3-Hydroxyphenylacetate transport in via proton symport reversible, periplasmatic, no gene assigned.
- 3-methoxy-acetaminophen [cytosol] -> 3-methoxy-acetaminophen [periplasm]. beta-glucuronidase reaction product export 3-methoxy-acetaminophen, periplasmatic, no gene assigned.
- 3-methoxy-acetaminophen [extracellular space] <-> 3-methoxy-acetaminophen [periplasm]. 3-methoxy-acetaminophen diffusion extracellular to periplasm, no gene assigned.
- 3-Hydroxy Carbamazepine Glucuronide [extracellular space] <-> 3-Hydroxy Carbamazepine Glucuronide [periplasm]. 3-Hydroxy Carbamazepine Glucuronide diffusion extracellular to periplasm, no gene assigned.
- 3-Hydroxy Carbamazepine Glucuronide [periplasm] + proton [periplasm] -> 3-Hydroxy Carbamazepine Glucuronide [cytosol] + proton [cytosol]. Glucuronate transport in via proton symport 3-Hydroxy Carbamazepine Glucuronide, periplasmatic, no gene assigned.
- 3-Hydroxycarbamazepine [cytosol] -> 3-Hydroxycarbamazepine [periplasm]. beta-glucuronidase reaction product export 3-Hydroxycarbamazepine, periplasmatic, no gene assigned.
- 3-Hydroxycarbamazepine [extracellular space] <-> 3-Hydroxycarbamazepine [periplasm]. 3-Hydroxycarbamazepine diffusion extracellular to periplasm, no gene assigned.
- 3-Hydroxydesloratadine Glucuronide [extracellular space] <-> 3-Hydroxydesloratadine Glucuronide [periplasm]. 3-Hydroxydesloratadine Glucuronide diffusion extracellular to periplasm, no gene assigned.
- 3-Hydroxydesloratadine Glucuronide [periplasm] + proton [periplasm] -> 3-Hydroxydesloratadine Glucuronide [cytosol] + proton [cytosol]. Glucuronate transport in via proton symport 3-Hydroxydesloratadine Glucuronide, periplasmatic, no gene assigned.
- 3-Hydroxydesloratadine [cytosol] -> 3-Hydroxydesloratadine [periplasm]. beta-glucuronidase reaction product export 3-Hydroxydesloratadine, periplasmatic, no gene assigned.
- 3-Hydroxydesloratadine [extracellular space] <-> 3-Hydroxydesloratadine [periplasm]. 3-Hydroxydesloratadine diffusion extracellular to periplasm, no gene assigned.
- 3-Hydroxy N-Desethylamiodarone Glucuronide (3-Hydroxy_MDEA_Glc) (M15) [extracellular space] <-> 3-Hydroxy N-Desethylamiodarone Glucuronide (3-Hydroxy_MDEA_Glc) (M15) [periplasm]. 3-Hydroxy N-Desethylamiodarone Glucuronide (3-Hydroxy_MDEA_Glc) (M15) diffusion extracellular to periplasm, no gene assigned.
- 3-Hydroxy N-Desethylamiodarone Glucuronide (3-Hydroxy_MDEA_Glc) (M15) [periplasm] + proton [periplasm] -> 3-Hydroxy N-Desethylamiodarone Glucuronide (3-Hydroxy_MDEA_Glc) (M15) [cytosol] + proton [cytosol]. Glucuronate transport in via proton symport 3-Hydroxy N-Desethylamiodarone Glucuronide (3-Hydroxy_MDEA_Glc) (M15), periplasmatic, no gene assigned.
- 3-Hydroxy N-Desethylamiodarone (3-Hydroxy_MDEA) (M8) [cytosol] -> 3-Hydroxy N-Desethylamiodarone (3-Hydroxy_MDEA) (M8) [periplasm]. beta-glucuronidase reaction product export 3-Hydroxy N-Desethylamiodarone (3-Hydroxy_MDEA) (M8), periplasmatic, no gene assigned.
- 3-Hydroxy N-Desethylamiodarone (3-Hydroxy_MDEA) (M8) [extracellular space] <-> 3-Hydroxy N-Desethylamiodarone (3-Hydroxy_MDEA) (M8) [periplasm]. 3-Hydroxy N-Desethylamiodarone (3-Hydroxy_MDEA) (M8) diffusion extracellular to periplasm, no gene assigned.
- 3-Hydroxymorphinan O-Glucuronide [extracellular space] <-> 3-Hydroxymorphinan O-Glucuronide [periplasm]. 3-Hydroxymorphinan O-Glucuronide diffusion extracellular to periplasm, no gene assigned.
- 3-Hydroxymorphinan O-Glucuronide [periplasm] + proton [periplasm] -> 3-Hydroxymorphinan O-Glucuronide [cytosol] + proton [cytosol]. Glucuronate transport in via proton symport 3-Hydroxymorphinan O-Glucuronide, periplasmatic, no gene assigned.
- 3-Hydroxymorphinan [cytosol] -> 3-Hydroxymorphinan [periplasm]. beta-glucuronidase reaction product export 3-Hydroxymorphinan, periplasmatic, no gene assigned.
- 3-Hydroxymorphinan [extracellular space] <-> 3-Hydroxymorphinan [periplasm]. 3-Hydroxymorphinan diffusion extracellular to periplasm, no gene assigned.
- 4-Aminobutanoate [extracellular space] <-> 4-Aminobutanoate [periplasm]. 4-Aminobutanoate diffusion extracellular to periplasm, no gene assigned.
- 4-Aminobutanoate [periplasm] + proton [periplasm] -> 4-Aminobutanoate [cytosol] + proton [cytosol]. 4-aminobutyrate reversible transport in via proton symport, irreversible, periplasmatic, no gene assigned.
- 4-Aminobutanoate [cytosol] + L-glutamate [periplasm] <-> 4-Aminobutanoate [periplasm] + L-glutamate [cytosol]. 4-aminobutyrate/glutamate antiport, periplasmatic, no gene assigned.
- 4-Aminobenzoate [extracellular space] <-> 4-Aminobenzoate [periplasm]. 4-Aminobenzoate diffusion extracellular to periplasm, no gene assigned.
- 4-Aminobenzoate [periplasm] + proton [periplasm] -> 4-Aminobenzoate [cytosol] + proton [cytosol]. 4-aminobenzoic acid transport via proton symport, periplasmatic, no gene assigned.
- 4-Dehydroxytempol 1-O-Glucuronide [extracellular space] <-> 4-Dehydroxytempol 1-O-Glucuronide [periplasm]. 4-Dehydroxytempol 1-O-Glucuronide diffusion extracellular to periplasm, no gene assigned.
- 4-Dehydroxytempol 1-O-Glucuronide [periplasm] + proton [periplasm] -> 4-Dehydroxytempol 1-O-Glucuronide [cytosol] + proton [cytosol]. Glucuronate transport in via proton symport 4-Dehydroxytempol 1-O-Glucuronide, periplasmatic, no gene assigned.
- 4-Dehydroxytempol [cytosol] -> 4-Dehydroxytempol [periplasm]. beta-glucuronidase reaction product export 4-Dehydroxytempol, periplasmatic, no gene assigned.
- 4-Dehydroxytempol [extracellular space] <-> 4-Dehydroxytempol [periplasm]. 4-Dehydroxytempol diffusion extracellular to periplasm, no gene assigned.
- 4-OH-midazolam-glucuronide [extracellular space] <-> 4-OH-midazolam-glucuronide [periplasm]. 4-OH-midazolam-glucuronide diffusion extracellular to periplasm, no gene assigned.
- 4-OH-midazolam-glucuronide [periplasm] + proton [periplasm] -> 4-OH-midazolam-glucuronide [cytosol] + proton [cytosol]. Glucuronate transport in via proton symport 4-OH-midazolam-glucuronide, periplasmatic, no gene assigned.
- (4-hydroxyphenyl)acetaldehyde [extracellular space] <-> (4-hydroxyphenyl)acetaldehyde [periplasm]. (4-hydroxyphenyl)acetaldehyde diffusion extracellular to periplasm, no gene assigned.
- (4-hydroxyphenyl)acetaldehyde [periplasm] + proton [periplasm] <-> (4-hydroxyphenyl)acetaldehyde [cytosol] + proton [cytosol]. (4-hydroxyphenyl)acetaldehyde transport in via proton symport reversible, periplasmatic, no gene assigned.
- 4-OH-midazolam [cytosol] -> 4-OH-midazolam [periplasm]. beta-glucuronidase reaction product export 4-OH-midazolam, periplasmatic, no gene assigned.
- 4-OH-midazolam [extracellular space] <-> 4-OH-midazolam [periplasm]. 4-OH-midazolam diffusion extracellular to periplasm, no gene assigned.
- 4-Hydroxydiclofenac Glucuronide [extracellular space] <-> 4-Hydroxydiclofenac Glucuronide [periplasm]. 4-Hydroxydiclofenac Glucuronide diffusion extracellular to periplasm, no gene assigned.
- 4-Hydroxydiclofenac Glucuronide [periplasm] + proton [periplasm] -> 4-Hydroxydiclofenac Glucuronide [cytosol] + proton [cytosol]. Glucuronate transport in via proton symport 4-Hydroxydiclofenac Glucuronide, periplasmatic, no gene assigned.
- 4-Hydroxydiclofenac [cytosol] -> 4-Hydroxydiclofenac [periplasm]. beta-glucuronidase reaction product export 4-Hydroxydiclofenac, periplasmatic, no gene assigned.
- 4-Hydroxydiclofenac [extracellular space] <-> 4-Hydroxydiclofenac [periplasm]. 4-Hydroxydiclofenac diffusion extracellular to periplasm, no gene assigned.
- 4-Hydroxybenzyl Ketoprofen Glucuronide [extracellular space] <-> 4-Hydroxybenzyl Ketoprofen Glucuronide [periplasm]. 4-Hydroxybenzyl Ketoprofen Glucuronide diffusion extracellular to periplasm, no gene assigned.
- 4-Hydroxybenzyl Ketoprofen Glucuronide [periplasm] + proton [periplasm] -> 4-Hydroxybenzyl Ketoprofen Glucuronide [cytosol] + proton [cytosol]. Glucuronate transport in via proton symport 4-Hydroxybenzyl Ketoprofen Glucuronide, periplasmatic, no gene assigned.
- 4-Hydroxybenzyl Ketoprofen [cytosol] -> 4-Hydroxybenzyl Ketoprofen [periplasm]. beta-glucuronidase reaction product export 4-Hydroxybenzyl Ketoprofen, periplasmatic, no gene assigned.
- 4-Hydroxybenzyl Ketoprofen [extracellular space] <-> 4-Hydroxybenzyl Ketoprofen [periplasm]. 4-Hydroxybenzyl Ketoprofen diffusion extracellular to periplasm, no gene assigned.
- 4-Hydroxy Levamisole Glucuronide [extracellular space] <-> 4-Hydroxy Levamisole Glucuronide [periplasm]. 4-Hydroxy Levamisole Glucuronide diffusion extracellular to periplasm, no gene assigned.
- 4-Hydroxy Levamisole Glucuronide [periplasm] + proton [periplasm] -> 4-Hydroxy Levamisole Glucuronide [cytosol] + proton [cytosol]. Glucuronate transport in via proton symport 4-Hydroxy Levamisole Glucuronide, periplasmatic, no gene assigned.
- 4-Hydroxy Levamisole (M1) [cytosol] -> 4-Hydroxy Levamisole (M1) [periplasm]. beta-glucuronidase reaction product export 4-Hydroxy Levamisole (M1), periplasmatic, no gene assigned.
- 4-Hydroxy Levamisole (M1) [extracellular space] <-> 4-Hydroxy Levamisole (M1) [periplasm]. 4-Hydroxy Levamisole (M1) diffusion extracellular to periplasm, no gene assigned.
- 4-Hydroxymethamphetamine Glucuronide [extracellular space] <-> 4-Hydroxymethamphetamine Glucuronide [periplasm]. 4-Hydroxymethamphetamine Glucuronide diffusion extracellular to periplasm, no gene assigned.
- 4-Hydroxymethamphetamine Glucuronide [periplasm] + proton [periplasm] -> 4-Hydroxymethamphetamine Glucuronide [cytosol] + proton [cytosol]. Glucuronate transport in via proton symport 4-Hydroxymethamphetamine Glucuronide, periplasmatic, no gene assigned.
- 4-Hydroxymethamphetamine [cytosol] -> 4-Hydroxymethamphetamine [periplasm]. beta-glucuronidase reaction product export 4-Hydroxymethamphetamine, periplasmatic, no gene assigned.
- 4-Hydroxymethamphetamine [extracellular space] <-> 4-Hydroxymethamphetamine [periplasm]. 4-Hydroxymethamphetamine diffusion extracellular to periplasm, no gene assigned.
- 4-Hydroxypropranolol Glucuronide [extracellular space] <-> 4-Hydroxypropranolol Glucuronide [periplasm]. 4-Hydroxypropranolol Glucuronide diffusion extracellular to periplasm, no gene assigned.
- 4-Hydroxypropranolol Glucuronide [periplasm] + proton [periplasm] -> 4-Hydroxypropranolol Glucuronide [cytosol] + proton [cytosol]. Glucuronate transport in via proton symport 4-Hydroxypropranolol Glucuronide, periplasmatic, no gene assigned.
- 4-Hydroxypropanolol [cytosol] -> 4-Hydroxypropanolol [periplasm]. beta-glucuronidase reaction product export 4-Hydroxypropanolol, periplasmatic, no gene assigned.
- 4-Hydroxypropanolol [extracellular space] <-> 4-Hydroxypropanolol [periplasm]. 4-Hydroxypropanolol diffusion extracellular to periplasm, no gene assigned.
- 4-Hydroxy Triazolam Glucuronide [extracellular space] <-> 4-Hydroxy Triazolam Glucuronide [periplasm]. 4-Hydroxy Triazolam Glucuronide diffusion extracellular to periplasm, no gene assigned.
- 4-Hydroxy Triazolam Glucuronide [periplasm] + proton [periplasm] -> 4-Hydroxy Triazolam Glucuronide [cytosol] + proton [cytosol]. Glucuronate transport in via proton symport 4-Hydroxy Triazolam Glucuronide, periplasmatic, no gene assigned.
- 4-Hydroxytriazolam [cytosol] -> 4-Hydroxytriazolam [periplasm]. beta-glucuronidase reaction product export 4-Hydroxytriazolam, periplasmatic, no gene assigned.
- 4-Hydroxytriazolam [extracellular space] <-> 4-Hydroxytriazolam [periplasm]. 4-Hydroxytriazolam diffusion extracellular to periplasm, no gene assigned.
- 4-Hydroxyvoriconazole Glucuronide [extracellular space] <-> 4-Hydroxyvoriconazole Glucuronide [periplasm]. 4-Hydroxyvoriconazole Glucuronide diffusion extracellular to periplasm, no gene assigned.
- 4-Hydroxyvoriconazole Glucuronide [periplasm] + proton [periplasm] -> 4-Hydroxyvoriconazole Glucuronide [cytosol] + proton [cytosol]. Glucuronate transport in via proton symport 4-Hydroxyvoriconazole Glucuronide, periplasmatic, no gene assigned.
- 4-Hydroxyvoriconazole [cytosol] -> 4-Hydroxyvoriconazole [periplasm]. beta-glucuronidase reaction product export 4-Hydroxyvoriconazole, periplasmatic, no gene assigned.
- 4-Hydroxyvoriconazole [extracellular space] <-> 4-Hydroxyvoriconazole [periplasm]. 4-Hydroxyvoriconazole diffusion extracellular to periplasm, no gene assigned.
- 5-Aminosalicylic Acid (Mesalamine) [extracellular space] <-> 5-Aminosalicylic Acid (Mesalamine) [periplasm]. 5-aminosalicylic acid (Mesalamine) diffusion extracellular to periplasm, no gene assigned.
- 5-Aminosalicylic Acid (Mesalamine) [periplasm] <-> 5-Aminosalicylic Acid (Mesalamine) [cytosol]. 5-aminosalicylic acid permease, periplasmatic, no gene assigned.
- 5-Fluorouracil [extracellular space] <-> 5-Fluorouracil [periplasm]. 5-Fluorouracil diffusion extracellular to periplasm, no gene assigned.
- 5-Fluorouracil [periplasm] <-> 5-Fluorouracil [cytosol]. 5-Fluorouracil transport via Faciliated Diffusion, periplasmatic, no gene assigned.
- 5-Methyltetrahydrofolate [extracellular space] <-> 5-Methyltetrahydrofolate [periplasm]. 5-Methyltetrahydrofolate diffusion extracellular to periplasm, no gene assigned.
- 5-hydroxy-fluvastatin-glucuronide [extracellular space] <-> 5-hydroxy-fluvastatin-glucuronide [periplasm]. 5-hydroxy-fluvastatin-glucuronide diffusion extracellular to periplasm, no gene assigned.
- 5-hydroxy-fluvastatin-glucuronide [periplasm] + proton [periplasm] -> 5-hydroxy-fluvastatin-glucuronide [cytosol] + proton [cytosol]. Glucuronate transport in via proton symport 5-hydroxy-fluvastatin-glucuronide, periplasmatic, no gene assigned.
- 5-hydroxy-fluvastatin [cytosol] -> 5-hydroxy-fluvastatin [periplasm]. beta-glucuronidase reaction product export 5-hydroxy-fluvastatin, periplasmatic, no gene assigned.
- 5-hydroxy-fluvastatin [extracellular space] <-> 5-hydroxy-fluvastatin [periplasm]. 5-hydroxy-fluvastatin diffusion extracellular to periplasm, no gene assigned.
- 5-Hydroxy-Sulfapyridine-O-Glucuronide [extracellular space] <-> 5-Hydroxy-Sulfapyridine-O-Glucuronide [periplasm]. 5-Hydroxy-Sulfapyridine-O-Glucuronide diffusion extracellular to periplasm, no gene assigned.
- 5-Hydroxy-Sulfapyridine-O-Glucuronide [periplasm] + proton [periplasm] -> 5-Hydroxy-Sulfapyridine-O-Glucuronide [cytosol] + proton [cytosol]. Glucuronate transport in via proton symport 5-Hydroxy-Sulfapyridine-O-Glucuronide, periplasmatic, no gene assigned.
- 5-Hydroxy-Sulfapyridine [cytosol] -> 5-Hydroxy-Sulfapyridine [periplasm]. beta-glucuronidase reaction product export 5-Hydroxy-Sulfapyridine, periplasmatic, no gene assigned.
- 5-Hydroxy-Sulfapyridine [extracellular space] <-> 5-Hydroxy-Sulfapyridine [periplasm]. 5-Hydroxy-Sulfapyridine diffusion extracellular to periplasm, no gene assigned.
- 6-beta-OH-gliclazide-glucuronide [extracellular space] <-> 6-beta-OH-gliclazide-glucuronide [periplasm]. 6-beta-OH-gliclazide-glucuronide diffusion extracellular to periplasm, no gene assigned.
- 6-beta-OH-gliclazide-glucuronide [periplasm] + proton [periplasm] -> 6-beta-OH-gliclazide-glucuronide [cytosol] + proton [cytosol]. Glucuronate transport in via proton symport 6-beta-OH-gliclazide-glucuronide, periplasmatic, no gene assigned.
- 6-beta-OH-gliclazide [cytosol] -> 6-beta-OH-gliclazide [periplasm]. beta-glucuronidase reaction product export 6-beta-OH-gliclazide, periplasmatic, no gene assigned.
- 6-beta-OH-gliclazide [extracellular space] <-> 6-beta-OH-gliclazide [periplasm]. 6-beta-OH-gliclazide diffusion extracellular to periplasm, no gene assigned.
- 6-hydroxy-fluvastatin-glucuronide [extracellular space] <-> 6-hydroxy-fluvastatin-glucuronide [periplasm]. 6-hydroxy-fluvastatin-glucuronide diffusion extracellular to periplasm, no gene assigned.
- 6-hydroxy-fluvastatin-glucuronide [periplasm] + proton [periplasm] -> 6-hydroxy-fluvastatin-glucuronide [cytosol] + proton [cytosol]. Glucuronate transport in via proton symport 6-hydroxy-fluvastatin-glucuronide, periplasmatic, no gene assigned.
- 6-hydroxy-fluvastatin [cytosol] -> 6-hydroxy-fluvastatin [periplasm]. beta-glucuronidase reaction product export 6-hydroxy-fluvastatin, periplasmatic, no gene assigned.
- 6-hydroxy-fluvastatin [extracellular space] <-> 6-hydroxy-fluvastatin [periplasm]. 6-hydroxy-fluvastatin diffusion extracellular to periplasm, no gene assigned.
- 7-Aminoclonazepam [extracellular space] <-> 7-Aminoclonazepam [periplasm]. 7-Aminoclonazepam diffusion extracellular to periplasm, no gene assigned.
- 7-beta-OH-gliclazide-glucuronide [extracellular space] <-> 7-beta-OH-gliclazide-glucuronide [periplasm]. 7-beta-OH-gliclazide-glucuronide diffusion extracellular to periplasm, no gene assigned.
- 7-beta-OH-gliclazide-glucuronide [periplasm] + proton [periplasm] -> 7-beta-OH-gliclazide-glucuronide [cytosol] + proton [cytosol]. Glucuronate transport in via proton symport (in),7-beta-OH-gliclazide-glucuronide, periplasmatic, no gene assigned.
- 7-beta-OH-gliclazide [cytosol] -> 7-beta-OH-gliclazide [periplasm]. beta-glucuronidase reaction product export,7-beta-OH-gliclazide, periplasmatic, no gene assigned.
- 7-beta-OH-gliclazide [extracellular space] <-> 7-beta-OH-gliclazide [periplasm]. 7-beta-OH-gliclazide diffusion extracellular to periplasm, no gene assigned.
- 7-Dehydrochenodeoxycholate [extracellular space] <-> 7-Dehydrochenodeoxycholate [periplasm]. 7-Dehydrochenodeoxycholate diffusion extracellular to periplasm, no gene assigned.
- 3alpha,12alpha-Dihydroxy-7-oxo-5beta-cholanate [extracellular space] <-> 3alpha,12alpha-Dihydroxy-7-oxo-5beta-cholanate [periplasm]. 3alpha,12alpha-Dihydroxy-7-oxo-5beta-cholanate diffusion extracellular to periplasm, no gene assigned.
- 3alpha,12alpha-Dihydroxy-7-oxo-5beta-cholanate [periplasm] + proton [periplasm] <-> 3alpha,12alpha-Dihydroxy-7-oxo-5beta-cholanate [cytosol] + proton [cytosol]. Bile acid transport, 7-Dehydrocholate, periplasmatic, no gene assigned.
- 7-hydroxy-Efavirenz Glucuronide [extracellular space] <-> 7-hydroxy-Efavirenz Glucuronide [periplasm]. 7-hydroxy-Efavirenz Glucuronide diffusion extracellular to periplasm, no gene assigned.
- 7-hydroxy-Efavirenz Glucuronide [periplasm] + proton [periplasm] -> 7-hydroxy-Efavirenz Glucuronide [cytosol] + proton [cytosol]. Glucuronate transport in via proton symport 7-hydroxy-Efavirenz Glucuronide, periplasmatic, no gene assigned.
- 7-hydroxy-Efavirenz [cytosol] -> 7-hydroxy-Efavirenz [periplasm]. beta-glucuronidase reaction product export 7-hydroxy-Efavirenz, periplasmatic, no gene assigned.
- 7-hydroxy-Efavirenz [extracellular space] <-> 7-hydroxy-Efavirenz [periplasm]. 7-hydroxy-Efavirenz diffusion extracellular to periplasm, no gene assigned.
- 8,14-Dihydroxyefavirenz Glucuronide [extracellular space] <-> 8,14-Dihydroxyefavirenz Glucuronide [periplasm]. 8,14-Dihydroxyefavirenz Glucuronide diffusion extracellular to periplasm, no gene assigned.
- 8,14-Dihydroxyefavirenz Glucuronide [periplasm] + proton [periplasm] -> 8,14-Dihydroxyefavirenz Glucuronide [cytosol] + proton [cytosol]. Glucuronate transport in via proton symport 8 14-Dihydroxyefavirenz Glucuronide, periplasmatic, no gene assigned.
- 8,14-Dihydroxyefavirenz [cytosol] -> 8,14-Dihydroxyefavirenz [periplasm]. beta-glucuronidase reaction product export 8 14-Dihydroxyefavirenz, periplasmatic, no gene assigned.
- 8,14-Dihydroxyefavirenz [extracellular space] <-> 8,14-Dihydroxyefavirenz [periplasm]. 8,14-Dihydroxyefavirenz diffusion extracellular to periplasm, no gene assigned.
- 8-hydroxy-Efavirenz Glucuronide [extracellular space] <-> 8-hydroxy-Efavirenz Glucuronide [periplasm]. 8-hydroxy-Efavirenz Glucuronide diffusion extracellular to periplasm, no gene assigned.
- 8-hydroxy-Efavirenz Glucuronide [periplasm] + proton [periplasm] -> 8-hydroxy-Efavirenz Glucuronide [cytosol] + proton [cytosol]. Glucuronate transport in via proton symport 8-hydroxy-Efavirenz Glucuronide, periplasmatic, no gene assigned.
- 8-hydroxy-Efavirenz [cytosol] -> 8-hydroxy-Efavirenz [periplasm]. beta-glucuronidase reaction product export 8-hydroxy-Efavirenz, periplasmatic, no gene assigned.
- 8-hydroxy-Efavirenz [extracellular space] <-> 8-hydroxy-Efavirenz [periplasm]. 8-hydroxy-Efavirenz diffusion extracellular to periplasm, no gene assigned.
- N-Acetyl-5-Aminosalicylic Acid [cytosol] <-> N-Acetyl-5-Aminosalicylic Acid [periplasm]. N-Acetyl-5-Aminosalicylic Acid permease, periplasmatic, no gene assigned.
- N-Acetyl-5-Aminosalicylic Acid [extracellular space] <-> N-Acetyl-5-Aminosalicylic Acid [periplasm]. N-Acetyl-5-Aminosalicylic Acid diffusion extracellular to periplasm, no gene assigned.
- Acetaldehyde [extracellular space] <-> Acetaldehyde [periplasm]. acetaldehyde diffusion extracellular to periplasm, no gene assigned.
- Acetaldehyde [periplasm] <-> Acetaldehyde [cytosol]. Acetaldehyde Reversible Transport, periplasmatic, no gene assigned.
- N-acetyl-D-glucosamine [extracellular space] <-> N-acetyl-D-glucosamine [periplasm]. N-acetyl-D-glucosamine diffusion extracellular to periplasm, no gene assigned.
- N-acetyl-D-glucosamine [periplasm] + Phosphoenolpyruvate [cytosol] -> N-acetyl-D-glucosamine 6-phosphate(2-) [cytosol] + Pyruvate [cytosol]. N-Acetyl-D-glucosamine transport via PEP:Pyr PTS, periplasmatic, no gene assigned.
- N-Acetylisoniazid [cytosol] <-> N-Acetylisoniazid [periplasm]. N-Acetylisoniazid permease, periplasmatic, no gene assigned.
- N-Acetylisoniazid [extracellular space] <-> N-Acetylisoniazid [periplasm]. N-Acetylisoniazid diffusion extracellular to periplasm, no gene assigned.
- Acetaminophen glucuronide [extracellular space] <-> Acetaminophen glucuronide [periplasm]. Acetaminophen glucuronide diffusion extracellular to periplasm, no gene assigned.
- Acetaminophen glucuronide [periplasm] + proton [periplasm] -> Acetaminophen glucuronide [cytosol] + proton [cytosol]. Glucuronate transport in via proton symport Acetaminophen glucuronide, periplasmatic, no gene assigned.
- Acetaminophen Glucuronide [extracellular space] <-> Acetaminophen Glucuronide [periplasm]. Acetaminophen Glucuronide diffusion extracellular to periplasm, no gene assigned.
- Acetaminophen Glucuronide [periplasm] + proton [periplasm] -> Acetaminophen Glucuronide [cytosol] + proton [cytosol]. Glucuronate transport in via proton symport Acetaminophen Glucuronide, periplasmatic, no gene assigned.
- acetaminophen/ paracetamol [cytosol] -> acetaminophen/ paracetamol [periplasm]. beta-glucuronidase reaction product export Acetaminophen, periplasmatic, no gene assigned.
- acetaminophen/ paracetamol [extracellular space] <-> acetaminophen/ paracetamol [periplasm]. acetaminophen/ paracetamol diffusion extracellular to periplasm, no gene assigned.
- Acetyl 4-Aminobenzoylglycine Glucuronide [extracellular space] <-> Acetyl 4-Aminobenzoylglycine Glucuronide [periplasm]. Acetyl 4-Aminobenzoylglycine Glucuronide diffusion extracellular to periplasm, no gene assigned.
- Acetyl 4-Aminobenzoylglycine Glucuronide [periplasm] + proton [periplasm] -> Acetyl 4-Aminobenzoylglycine Glucuronide [cytosol] + proton [cytosol]. Glucuronate transport in via proton symport Acetyl 4-Aminobenzoylglycine Glucuronide, periplasmatic, no gene assigned.
- Acetyl 4-Aminobenzoylglycine [cytosol] -> Acetyl 4-Aminobenzoylglycine [periplasm]. beta-glucuronidase reaction product export Acetyl 4-Aminobenzoylglycine, periplasmatic, no gene assigned.
- Acetyl 4-Aminobenzoylglycine [extracellular space] <-> Acetyl 4-Aminobenzoylglycine [periplasm]. Acetyl 4-Aminobenzoylglycine diffusion extracellular to periplasm, no gene assigned.
- Acetate [extracellular space] <-> Acetate [periplasm]. acetate diffusion extracellular to periplasm, no gene assigned.
- Acetate [periplasm] <-> Acetate [cytosol]. acetate transporter, periplasmatic, no gene assigned.
- Adenosine [extracellular space] <-> Adenosine [periplasm]. Adenosine diffusion extracellular to periplasm, no gene assigned.
- Adenosine [periplasm] + proton [periplasm] <-> Adenosine [cytosol] + proton [cytosol]. Adenosine Transport Cnt3, periplasmatic, no gene assigned.
- Adenosylcobalamin [extracellular space] <-> Adenosylcobalamin [periplasm]. Adenosylcobalamin diffusion extracellular to periplasm, no gene assigned.
- Adenosylcobalamin [periplasm] + ATP [cytosol] + Water [cytosol] -> Adenosylcobalamin [cytosol] + ADP [cytosol] + proton [cytosol] + hydrogenphosphate [cytosol]. Adenosylcobalamin transport via ABC system, periplasmatic, no gene assigned.
- Adenosylcobalamin [cytosol] -> Adenosylcobalamin [periplasm]. Release of B12 by SIMPle Diffusion, periplasmatic, no gene assigned.
- 2-Oxoglutarate [extracellular space] <-> 2-Oxoglutarate [periplasm]. 2-Oxoglutarate diffusion extracellular to periplasm, no gene assigned.
- 2-Oxoglutarate [periplasm] + proton [periplasm] <-> 2-Oxoglutarate [cytosol] + proton [cytosol]. 2-oxoglutarate reversible transport via symport, periplasmatic, no gene assigned.